One subsystem of M_acetivorans_iMB745 (ankueken/SCC), a genome-scale metabolic model of Methanosarcina acetivorans C2A: 15 reactions and 87 genes.
The model file names no subsystems; reactions are grouped by the subsystem or pathway that their identifiers have in BiGG, VMH, KEGG or MetaCyc, so a group may be only a fragment of its pathway.

reaction | equation | compartment | EC | gene rule | PMID
MCMMT | 5hbc_red + h + meoh → h2o + m5hbc | cytoplasm | 2.1.1.246, 2.1.1.90 | (mtaB or mtaB or mtaB) and (mtaC or mtaC or mtaC) and mtaA and (MA_RS00795 or MA_RS04425 or MA_RS22805) | -
MTCMMT | 5hbc_red + dms + h ⇌ ch4s + m5hbc | cytoplasm | - | (MA_RS04475 or MA_RS22925 or MA_RS23765) and (MA_RS00795 or MA_RS04425 or MA_RS22805) | -
MTSPCMMT | 5hbc_red [cytoplasm] + h [cytoplasm] + mh4spt [cytoplasm] + 2 na1 [cytoplasm] ⇌ h4spt [cytoplasm] + m5hbc [cytoplasm] + 2 na1 [extracellular] | several | - | (MA_RS00795 or MA_RS04425 or MA_RS22805) and mtrH and mtrG and mtrF and mtrA and MA_RS01450 and mtrC and mtrD and mtrE | -
CODHr | accoa + 2 fdox + h2o + h4spt ⇌ co2 + coa + 2 fdred + 2 h + mh4spt | cytoplasm | - | (cdhA or cdhA or cdhA) and (cdhB or cdhB) and (cdhC or cdhC) and (MA_RS05295 or MA_RS20150) and (cdhD or cdhD) and (acsC or acsC) | - Closed in the default model.
FMFD b | co2 + 2 fdred + h + mfr(b) ⇌ 2 fdox + formmfr(b) + h2o | cytoplasm | - | (MA_RS01620 and MA_RS01625 and MA_RS01630 and MA_RS01635 and MA_RS01640 and MA_RS01645) or (MA_RS21785 and MA_RS21790 and MA_RS21795 and MA_RS21800 and (MA_RS21805 or MA_RS06445)) or (MA_RS04350 and MA_RS04345 and MA_RS04340 and MA_RS04335) or (MA_RS15095 and MA_RS15100 and MA_RS15105 and MA_RS15110 and MA_RS15115 and dps) or (MA_RS03525 and MA_RS02000 and tsaA) | -
FMFTSPFT b | formmfr(b) + h4spt + h ⇌ formh4spt + mfr(b) | cytoplasm | - | fhcD | -
MTSPC | formh4spt + h ⇌ h2o + menylh4spt | cytoplasm | - | mch | -
F4MTSPD | f420-2h2 + menylh4spt ⇌ f420-2 + 2 h + mleneh4spt | cytoplasm | - | MA_RS23150 | -
F4D | f420-2h2 [cytoplasm] + h [cytoplasm] + mphen [cytoplasm] ⇌ f420-2 [cytoplasm] + 2 h [extracellular] + mphenh2 [cytoplasm] | several | - | MA1494 and fpoA and fpoB and fpoC and fpoD and fpoH and fpoI and MA1501 and MA1502 and fpoK and fpoL and fpoM and fpoN and (fpoO or MA1509) and fpoF | -
F4MTSPR | f420-2h2 + mleneh4spt ⇌ f420-2 + h + mh4spt | cytoplasm | - | mer | -
HDR | 2 h [cytoplasm] + hsfd [cytoplasm] + mphenh2 [cytoplasm] → cob [cytoplasm] + com [cytoplasm] + 2 h [extracellular] + mphen [cytoplasm] | several | - | (MA_RS02750 or hdrD) and hdrE | -
MCR | cob + mcom → ch4 + hsfd | cytoplasm | - | mcrA and mcrG and mcrC and mcrD and mcrB | -
TMAMT | 5hbc_red + h + tma → dma + m5hbc | cytoplasm | 2.1.1.247, 2.1.1.250 | (MA_RS00795 or MA_RS04425 or MA_RS22805) and (mttB or mttB) and (MA_RS02775 or MA_RS04820) and (mtaA or mtbA) | -
DMAMT | 5hbc_red + dma + h → m5hbc + mma | cytoplasm | 2.1.1.247, 2.1.1.249 | mtbA and (mtbB or mtbB or mtbB) and (mtbC or mtbC or mtbC) and (MA_RS00795 or MA_RS04425 or MA_RS22805) | -
MMAMT | 5hbc_red + h + mma → m5hbc + nh4 | cytoplasm | 2.1.1.247, 2.1.1.248 | (MA0144 or MA2972) and (MA_RS00765 or MA_RS15570) and mtbA and (MA_RS00795 or MA_RS04425 or MA_RS22805) | -

Genes: cdhA, cdhB, cdhC, MA_RS05295, MA_RS20150, cdhD, acsC, mtbA, mtbB, mtbC, MA_RS00795, MA_RS04425, MA_RS22805, MA1494, fpoA, fpoB, fpoC, fpoD, fpoH, fpoI, MA1501, MA1502, fpoK, fpoL, fpoM, fpoN, fpoO, MA1509, fpoF, MA_RS23150, mer, MA_RS01620, MA_RS01625, MA_RS01630, MA_RS01635, MA_RS01640, MA_RS01645, MA_RS21785, MA_RS21790, MA_RS21795, MA_RS21800, MA_RS21805, MA_RS06445, MA_RS04350, MA_RS04345, MA_RS04340, MA_RS04335, MA_RS15095, MA_RS15100, MA_RS15105, MA_RS15110, MA_RS15115, dps, MA_RS03525, MA_RS02000, tsaA, fhcD, MA_RS02750, hdrD, hdrE, mtaB, mtaC, mtaA, mcrA, mcrG, mcrC, mcrD, mcrB, MA0144, MA2972, MA_RS00765, MA_RS15570, MA_RS04475, MA_RS22925, MA_RS23765, mch, mtrH, mtrG, mtrF, mtrA, MA_RS01450, mtrC, mtrD, mtrE, mttB, MA_RS02775, MA_RS04820

Subsystem: Methanogenesis